One subsystem of AGORA2 Clostridium sp M62 1, a genome-scale metabolic model of Clostridium sp M62 1, version 2.01: 11 reactions and 18 genes.

- 2 ATP + L-glutamine + H2O + Bicarbonate => 2 ADP + Carbamoyl phosphate + L-glutamate + 2 H+ + phosphate in the cytosol. Carbamoyl-Phosphate Synthase (Glutamine-Hydrolysing) (EC 6.3.5.5), encoded by 411486.3.2523_1.peg or 411486.3.2524_4.peg or 411486.3.457_1.peg.
- L-aspartate + Carbamoyl phosphate => N-Carbamoyl-L-aspartate + H+ + phosphate in the cytosol. aspartate carbamoyltransferase (EC 2.1.3.2), encoded by 411486.3.335_5.peg.
- (S)-dihydroorotate + H2O <=> N-Carbamoyl-L-aspartate + H+ in the cytosol. Dihydroorotase (EC 3.5.2.3), encoded by 411486.3.3195_6.peg.
- ATP + L-glutamine + H2O + UTP => ADP + CTP + L-glutamate + 2 H+ + phosphate in the cytosol. CTP Synthase (Glutamine) (EC 6.3.4.2), encoded by 411486.3.2525_19.peg.
- (S)-dihydroorotate + O2 => Hydrogen peroxide + Orotate in the cytosol. (S)-Dihydroorotateoxygen oxidoreductase (EC 1.3.3.1), encoded by 411486.3.peg.2486 and 411486.3.peg.2487.
- Orotate + 5-Phospho-alpha-D-ribose 1-diphosphate => Orotidine 5-phosphate + Diphosphate in the cytosol. Orotidine-5-phosphate pyrophosphate phosphoribosyltransferase (EC 2.4.2.10), encoded by 411486.3.2485_13.peg.
- H+ + Orotidine 5-phosphate => CO2 + UMP in the cytosol. Orotidine-5-Phosphate Decarboxylase (EC 4.1.1.23), encoded by 411486.3.2489_14.peg.
- ATP + Uridine => ADP + H+ + UMP in the cytosol. Uridine Kinase (ATP:Uridine) (EC 2.7.1.213, 2.7.1.48), encoded by 411486.3.peg.337.
- GTP + Uridine => GDP + H+ + UMP in the cytosol. uridine kinase (GTP:Uridine) (EC 2.7.1.48), encoded by 411486.3.peg.337.
- ITP(3-) + Uridine => H+ + IDP(3-) + UMP in the cytosol. uridine kinase (ITP:Uridine) (EC 2.7.1.48), encoded by 411486.3.peg.337.
- alpha-D-Ribose 5-phosphate + uracil <=> H2O + Pseudouridine 5-phosphate in the cytosol. yUMP synthetase (EC 4.2.1.70), encoded by (411486.3.peg.1087 and 411486.3.peg.1959 and 411486.3.peg.1963 and 411486.3.peg.2253 and 411486.3.peg.462 and 411486.3.peg.830) or (411486.3.peg.1959 and 411486.3.peg.1963 and 411486.3.peg.48).

Genes: 411486.3.335_5.peg, 411486.3.2523_1.peg, 411486.3.2524_4.peg, 411486.3.457_1.peg, 411486.3.2525_19.peg, 411486.3.peg.2486, 411486.3.peg.2487, 411486.3.3195_6.peg, 411486.3.2489_14.peg, 411486.3.2485_13.peg, 411486.3.peg.337, 411486.3.peg.1087, 411486.3.peg.1959, 411486.3.peg.1963, 411486.3.peg.2253, 411486.3.peg.462, 411486.3.peg.830, 411486.3.peg.48

Subsystem: Pyrimidine synthesis